BO (cumbof/muODE): 2-aminoethylphosphonate degradation I
Organism: an organism or community that the file does not name
4 reactions and 2 genes.

reaction | equation | compartment | EC | gene rule | PMID
butanal:NAD+ oxidoreductase (CoA-acylating) | NAD + CoA + Butanal <-> H+ + NADH + Butyryl-CoA | cytosol | 1.2.1.10 | - | -
(2-Aminoethyl)phosphonate:pyruvate aminotransferase | Pyruvate + Ciliatine <-> L-Alanine + Phosphonoacetaldehyde | cytosol | 2.6.1.37 | CP012938_1_1936 | -
2-Phosphonoacetaldehyde phosphonohydrolase | H2O + Phosphonoacetaldehyde -> H+ + Phosphate + Acetaldehyde | cytosol | 3.11.1.1 | CP012938_1_1935 | -
acetaldehyde:NAD+ oxidoreductase (CoA-acetylating) | NAD + CoA + Acetaldehyde <-> H+ + NADH + Acetyl-CoA | cytosol | 1.2.1.10 | - | -